AGORA 1.03 Propionibacterium acidipropionici ATCC 4875: Histidine metabolism
Organism: Propionibacterium acidipropionici ATCC 4875
13 reactions and 15 genes.

1. ATP phosphoribosyltransferase, EC 2.4.2.17
   ATP + 5-Phospho-alpha-D-ribose 1-diphosphate → Diphosphate + 1-(5-Phosphoribosyl)-ATP  (cytosol)
   Genes: 1171373.8.peg.1785 or 1171373.8.peg.2072

2. phosphoribosyl-ATP pyrophosphatase, EC 3.6.1.31
   Water + 1-(5-Phosphoribosyl)-ATP → proton + Diphosphate + 1-(5-Phosphoribosyl)-AMP  (cytosol)
   Genes: g.25121.CDS.1364 and g.25121.CDS.2222

3. phosphoribosyl-AMP cyclohydrolase, EC 3.5.4.19
   Water + 1-(5-Phosphoribosyl)-AMP → 1-(5-Phosphoribosyl)-5-[(5-phosphoribosylamino)methylideneamino]imidazole-4-carboxamide  (cytosol)
   Genes: g.25121.CDS.1364 and g.25121.CDS.2222

4. 1-(5-phosphoribosyl)-5-[(5-phosphoribosylamino)methylideneamino)imidazole-4-carboxamide isomerase, EC 5.3.1.16
   1-(5-Phosphoribosyl)-5-[(5-phosphoribosylamino)methylideneamino]imidazole-4-carboxamide ⇌ 5-[(5-phospho-1-deoxyribulos-1-ylamino)methylideneamino]-1-(5-phosphoribosyl)imidazole-4-carboxamide  (cytosol)
   Genes: g.25121.CDS.1106

5. Imidazole-glycerol-3-phosphate synthase, EC 2.4.2.-, 4.1.3.-, 4.3.2.
   L-glutamine + 5-[(5-phospho-1-deoxyribulos-1-ylamino)methylideneamino]-1-(5-phosphoribosyl)imidazole-4-carboxamide → 5-Amino-1-(5-Phospho-D-ribosyl)imidazole-4-carboxamide + D-erythro-1-(Imidazol-4-yl)glycerol 3-phosphate + L-glutamate(1-) + proton  (cytosol)
   Genes: 1171373.8.peg.1786

6. imidazoleglycerol-phosphate dehydratase, EC 4.2.1.19
   D-erythro-1-(Imidazol-4-yl)glycerol 3-phosphate → Water + 3-(Imidazol-4-yl)-2-oxopropyl phosphate  (cytosol)
   Genes: 1171373.8.peg.1787

7. Histidinol-phosphate aminotransferase (EC 2.6.1.9)
   2-Oxoglutarate + L-Histidinol phosphate ⇌ L-glutamate(1-) + 3-(Imidazol-4-yl)-2-oxopropyl phosphate  (cytosol)
   Genes: 1171373.8.peg.1788

8. formimidoylglutamase, EC 3.5.3.8
   N-Formimidoyl-L-glutamate + Water + proton → Formamide + L-glutamate(1-)  (cytosol)
   Genes: g.25121.CDS.2386

9. histidinol-phosphatase, EC 3.1.3.15
   Water + L-Histidinol phosphate → L-Histidinol + hydrogenphosphate  (cytosol)
   Genes: 1171373.8.peg.1968

10. histidinol dehydrogenase, EC 1.1.1.23
   Water + L-Histidinol + 2 Nicotinamide adenine dinucleotide → 3 proton + L-histidine + 2 Nicotinamide adenine dinucleotide - reduced  (cytosol)
   Genes: 1171373.8.peg.1789 or 1171373.8.peg.2073

11. L-histidinol:NAD+ oxidoreductase
   L-Histidinol + Nicotinamide adenine dinucleotide ⇌ proton + L-Histidinal + Nicotinamide adenine dinucleotide - reduced  (cytosol)
   Genes: g.25121.CDS.1396 or g.25121.CDS.1396

12. L-histidinal:NAD+ oxidoreductase
   Water + L-Histidinal + Nicotinamide adenine dinucleotide → 2 proton + L-histidine + Nicotinamide adenine dinucleotide - reduced  (cytosol)
   Genes: g.25121.CDS.1396 or g.25121.CDS.1396

13. Imidazole Acetaldeyde Dehydrogenase, EC 1.2.1.3
   Water + imidazole-4-acetaldehyde + Nicotinamide adenine dinucleotide → 2 proton + imidazol-4-ylacetate + Nicotinamide adenine dinucleotide - reduced  (cytosol)
   Genes: g.25121.CDS.3305 or g.25121.CDS.507